Nitrogen metabolism in an organism or community that the file does not name
Subsystem of bin18.mdl (vicru93/Community-scale-metabolic-modelling-in-AD), a genome-scale metabolic model of an organism or community that the file does not name. It holds 6 reactions and 10 genes.
The model file names no subsystems; reactions are grouped by the subsystem or pathway that their identifiers have in BiGG, VMH, KEGG or MetaCyc, so a group may be only a fragment of its pathway.

1. ammonium-hydroxide:NADP+ oxidoreductase, EC 1.7.1.4, 1.6.6.-, 1.7.1.15
   3 NADH + 5 H+ + Nitrite → 2 H2O + 3 NAD + NH3  (cytosol)
   Genes: bin18.fa_assembly.RAST.CDS.1029_mRNA and bin18.fa_assembly.RAST.CDS.1886_mRNA and bin18.fa_assembly.RAST.CDS.1030_mRNA and bin18.fa_assembly.RAST.CDS.1029 and bin18.fa_assembly.RAST.CDS.1886 and bin18.fa_assembly.RAST.CDS.1030

2. carbonate hydro-lyase (carbon-dioxide-forming), EC 4.2.1.1
   H+ + H2CO3 ⇌ H2O + CO2  (cytosol)
   Genes: bin18.fa_assembly.RAST.CDS.616 and bin18.fa_assembly.RAST.CDS.616_mRNA

3. ammonia:NAD+ oxidoreductase, EC 1.7.1.10, 1.7.99.1
   H2O + NAD + NH3 ⇌ NADH + 2 H+ + Hydroxylamine  (cytosol)
   Genes: bin18.fa_assembly.RAST.CDS.1706_mRNA and bin18.fa_assembly.RAST.CDS.1706

4. Nitrite reductase (NAD(P)H), EC 1.7.1.4
   3 NADPH + 5 H+ + Nitrite → 2 H2O + 3 NADP + NH3  (cytosol)
   Genes: bin18.fa_assembly.RAST.CDS.1029_mRNA and bin18.fa_assembly.RAST.CDS.1886_mRNA and bin18.fa_assembly.RAST.CDS.1030_mRNA and bin18.fa_assembly.RAST.CDS.1029 and bin18.fa_assembly.RAST.CDS.1886 and bin18.fa_assembly.RAST.CDS.1030

5. carbamate hydro-lyase, EC 3.5.1.110, 4.2.1.104
   2 H+ + Carbamate → CO2 + NH3  (cytosol)

6. ammonia:ferricytochrome-c oxidoreductase, EC 1.7.2.2
   8 H+ + Nitrite + 6 Cytochrome c2+ → 2 H2O + NH3 + 6 Cytochrome c3+  (cytosol)